One subsystem of AGORA2 Staphylococcus aureus M0279, a genome-scale metabolic model of Staphylococcus aureus M0279, version 2.01: 33 reactions and 26 genes.

1. (S)-2-methylbutanoyl-CoA:enzyme N6-(dihydrolipoyl)lysine S-(2-methylbutanoyl)transferase, EC 2.3.1.168
   2-methylbutanoyl-CoA(4-) + dihydrolipoamide ⇌ S-(2-Methylbutanoyl)-dihydrolipoamide + CoA  (cytosol)
   Genes: B959_RS09255

2. 3-methylbutanoyl-CoA:enzyme N6-(dihydrolipoyl)lysine, EC 2.3.1.168
   dihydrolipoamide + Isovaleryl-CoA ⇌ S-(2-Methylbutanoyl)-dihydrolipoamide + CoA  (cytosol)
   Genes: B959_RS09255

3. LPAMMBT2, EC 1.2.4.4
   2-Methyl-1-hydroxybutyl-TPP + lipoamide ⇌ S-(2-Methylbutanoyl)-dihydrolipoamide + Thiamine diphosphate  (cytosol)
   Genes: B959_RS09265 and B959_RS09260

4. Branched-chain alpha-keto acid dehydrogenase, E1 component, beta subunit (EC 1.2.4.4)
   3-methyl-2-oxobutanoate + H+ + Thiamine diphosphate → 2-Methyl-1-hydroxypropyl-TPP + CO2  (cytosol)
   Genes: B959_RS09265 and B959_RS09260

5. LPAMMPT, EC 1.2.4.4
   2-Methyl-1-hydroxypropyl-TPP + lipoamide ⇌ S-(2-Methylpropanoyl)-dihydrolipoamide + Thiamine diphosphate  (cytosol)
   Genes: B959_RS09260 and B959_RS09265

6. 2-methylpropanoyl-coa[c]:enzyme N6-(dihydrolipoyl)lysine, EC 2.3.1.168
   dihydrolipoamide + isobutyryl-CoA(4-) ⇌ S-(2-Methylpropanoyl)-dihydrolipoamide + CoA  (cytosol)
   Genes: B959_RS09255

7. 3 methyl 2 oxopentanoate decarboxylase, EC 1.2.4.4
   3-methyl-2-oxopentanoate + H+ + Thiamine diphosphate → 2-Methyl-1-hydroxybutyl-TPP + CO2  (cytosol)
   Genes: B959_RS09265 and B959_RS09260

8. 4-methyl-2-oxopentanoate decarboxylase, EC 1.2.4.4
   4-methyl-2-oxopentanoate + H+ + Thiamine diphosphate → 3-Methyl-1-hydroxybutyl-TPP + CO2  (cytosol)
   Genes: B959_RS09260 and B959_RS09265

9. LPAMMBT, EC 1.2.4.4
   3-Methyl-1-hydroxybutyl-TPP + lipoamide ⇌ S-(3-Methylbutanoyl)-dihydrolipoamide + Thiamine diphosphate  (cytosol)
   Genes: B959_RS09260 and B959_RS09265

10. (S)-2-Aceto-2-hydroxybutanoate pyruvate-lyase (carboxylating), EC 2.2.1.6
   2-Oxobutanoate + Hydroxy ethyl Thiamin diphosphate ⇌ (S)-2-Aceto-2-hydroxybutanoate + Thiamine diphosphate  (cytosol)
   Genes: 1224926.3.1557_6.peg or 1224926.3.1558_7.peg

11. (S)-2-Aceto-2-hydroxybutanoate isomerase, EC 1.1.1.86, 5.4.99.3
   (S)-2-Aceto-2-hydroxybutanoate ⇌ (R)-3-Hydroxy-3-methyl-2-oxopentanoate  (cytosol)
   Genes: B959_RS11910

12. (R)-2,3-Dihydroxy-3-methylpentanoate:NADP+ oxidoreductase, EC 1.1.1.86
   (R)-2,3-Dihydroxy-3-methylpentanoate + NADP+ ⇌ (R)-3-Hydroxy-3-methyl-2-oxopentanoate + H+ + NADPH  (cytosol)
   Genes: B959_RS11910

13. ketol-acid reductoisomerase (2-Acetolactate), EC 1.1.1.86
   (S)-2-Aceto-2-hydroxybutanoate + H+ + NADPH ⇌ (R)-2,3-Dihydroxy-3-methylpentanoate + NADP+  (cytosol)
   Genes: 1224926.3.1559.peg

14. Dihydroxy-acid dehydratase (2,3-dihydroxy-3-methylpentanoate), EC 4.2.1.9
   (R)-2,3-Dihydroxy-3-methylpentanoate → 3-methyl-2-oxopentanoate + H2O  (cytosol)
   Genes: 1224926.3.1556.peg

15. Isoleucine Transaminase, EC 2.6.1.42
   2-Oxoglutarate + L-isoleucine ⇌ 3-methyl-2-oxopentanoate + L-glutamate  (cytosol)
   Genes: 1224926.3.45_18.peg

16. Leucine Transaminase, EC 2.6.1.42, 2.6.1.6, 2.6.1.67
   2-Oxoglutarate + L-leucine ⇌ 4-methyl-2-oxopentanoate + L-glutamate  (cytosol)
   Genes: 1224926.3.45_18.peg

17. Valine Transaminase, EC 2.6.1.42, 2.6.1.6
   2-Oxoglutarate + L-valine ⇌ 3-methyl-2-oxobutanoate + L-glutamate  (cytosol)
   Genes: 1224926.3.45_18.peg

18. 3-methyl-2-oxobutanoate synthase, EC 2.3.3.13, 4.1.3.12
   3-Carboxy-3-hydroxy-4-methylpentanoate + CoA + H+ ⇌ 3-methyl-2-oxobutanoate + Acetyl-CoA + H2O  (cytosol)
   Genes: 1224926.3.1560.peg

19. pyruvatethiamin diphosphate acetaldehydetransferase, EC 2.2.1.6
   H+ + Pyruvate + Thiamine diphosphate → CO2 + Hydroxy ethyl Thiamin diphosphate  (cytosol)
   Genes: B959_RS15980 or (B959_RS11900 and B959_RS11905) or B959_RS12680 or (B959_RS06875 and B959_RS06870)

20. 2-Acetolactate pyruvate-lyase (carboxylating), EC 2.2.1.6
   (S)-2-Acetolactate + Thiamine diphosphate ⇌ Hydroxy ethyl Thiamin diphosphate + Pyruvate  (cytosol)
   Genes: 1224926.3.1557_6.peg or 1224926.3.1558_7.peg

21. Lipoamide synthase, EC 1.2.4.1
   S-Acetyldihydrolipoamide + Thiamine diphosphate → Hydroxy ethyl Thiamin diphosphate + lipoamide  (cytosol)
   Genes: B959_RS06870 and B959_RS06875

22. (S)-2-methylbutanoyl-CoA:oxygen 2,3-oxidoreductase, EC 1.3.8.1
   2 2-methylbutanoyl-CoA(4-) + O2 → 2 2-methylcrotonoyl-CoA(4-) + 2 H2O  (cytosol)
   Genes: B959_RS15915 or B959_RS13045

23. dihydroxy-acid dehydratase (2,3-dihydroxy-3-methylbutanoate), EC 4.2.1.9
   (R)-2,3-Dihydroxy-3-methylbutanoate → 3-methyl-2-oxobutanoate + H2O  (cytosol)
   Genes: 1224926.3.1556.peg

24. 3 hydroxyisobutyrate dehydrogenase, EC 1.1.1.31
   3-hydroxy-2-methylpropanoate + NAD+ → 2-methyl-3-oxopropanoate + H+ + NADH  (cytosol)
   Genes: B959_RS13350 or B959_RS16190

25. (2R,3S)-3-methylmalate:NAD+ oxidoreductase
   D-erythro-3-Methylmalate + NAD+ → 2-Oxobutanoate + CO2 + NADH  (cytosol)
   Genes: 1224926.3.1561.peg

26. 3-isopropylmalate dehydrogenase (EC 1.1.1.85)
   3-Carboxy-2-hydroxy-4-methylpentanoate + NAD+ ⇌ 3-Carboxy-4-methyl-2-oxopentanoate + H+ + NADH  (cytosol)
   Genes: 1224926.3.1561.peg

27. 2-Oxo-4-methyl-3-carboxypentanoate decarboxylation, EC 1.1.1.85
   3-Carboxy-4-methyl-2-oxopentanoate + H+ → 4-methyl-2-oxopentanoate + CO2  (cytosol)

28. 3-isopropylmalate dehydratase, EC 4.2.1.33
   3-Carboxy-2-hydroxy-4-methylpentanoate ⇌ 2-Isopropylmaleate + H2O  (cytosol)
   Genes: 1224926.3.1562_15.peg or 1224926.3.1563_16.peg

29. 2-isopropylmalate hydratase, EC 4.2.1.33
   2-Isopropylmaleate + H2O ⇌ 3-Carboxy-3-hydroxy-4-methylpentanoate  (cytosol)
   Genes: 1224926.3.1562_15.peg or 1224926.3.1563_16.peg

30. ketol-acid reductoisomerase (2,3-dihydroxy-3-methylbutanoate), EC 1.1.1.86
   (R)-2,3-Dihydroxy-3-methylbutanoate + NADP+ ⇌ (S)-2-Acetolactate + H+ + NADPH  (cytosol)
   Genes: 1224926.3.1559.peg

31. (S)-2-Acetolactate isomerase, EC 5.4.99.3, 1.1.1.86
   (S)-2-Acetolactate ⇌ 2-Oxo-3-hydroxyisovalerate  (cytosol)
   Genes: 1224926.3.1559.peg

32. ketol-acid reductoisomerase (2,3-dihydroxy-3-methylbutanoate), EC 1.1.1.86
   (R)-2,3-Dihydroxy-3-methylbutanoate + NADP+ ⇌ 2-Oxo-3-hydroxyisovalerate + H+ + NADPH  (cytosol)
   Genes: 1224926.3.1559.peg

33. 2-Methylacetyl-CoA thiolase, EC 2.3.1.16
   2-methylacetoacetyl-CoA(4-) + CoA → Acetyl-CoA + Propanoyl-CoA  (cytosol)
   Genes: B959_RS04455 or B959_RS16185 or B959_RS16785

Subsystem: Valine, leucine, and isoleucine metabolism